Homologous recombination - Mycobacteroides abscessus subsp. bolletii 50594
KEGG pathway mabb03440
Organism: Mycobacteroides abscessus subsp. bolletii 50594 (Prokaryotes > Bacteria > Actinomycetota > Mycobacteroides)
The steps and any description are KEGG's general ones. This genome's genes are matched to them by orthology.
Class: Genetic Information Processing > Replication and repair

Genes:
MASS_1654: single-stranded DNA-binding protein [K03111]
MASS_2p0029: single-stranded DNA-binding protein [K03111]
MASS_4899: single-stranded DNA-binding protein [K03111]
recF (MASS_0004): recombination protein F [K03629]
recO (MASS_1768): DNA repair protein RecO [K03584]
MASS_0317: recombination protein RecR [K06187]
MASS_2999: RecA protein [K03553]
MASS_2573: DNA polymerase [K02335; EC 2.7.7.7]
MASS_2824: holliday junction DNA helicase RuvA [K03550]
ruvB (MASS_2823): holliday junction DNA helicase RuvB [K03551; EC 5.6.2.4]
MASS_2825: crossover junction endodeoxyribonuclease RuvC [K01159; EC 3.1.21.10]
MASS_3223: ATP-dependent DNA helicase RecG [K03655; EC 5.6.2.4]
MASS_0392: exodeoxyribonuclease V, beta subunit [K03582; EC 3.1.11.5]
MASS_0393: exodeoxyribonuclease V, gamma subunit [K03583; EC 3.1.11.5]
MASS_0391: exodeoxyribonuclease V, alpha subunit [K03581; EC 3.1.11.5]
dnaE (MASS_2643): DNA polymerase III subunit alpha [K02337; EC 2.7.7.7]
dnaN (MASS_0002): DNA polymerase III subunit beta [K02338; EC 2.7.7.7]
MASS_0306: DNA polymerase III subunit gamma/tau [K02343; EC 2.7.7.7]
MASS_1727: DNA-directed DNA polymerase III delta subunit [K02340; EC 2.7.7.7]
MASS_0461: DNA polymerase III subunit delta' [K02341; EC 2.7.7.7]
MASS_0324: DNA polymerase III subunit epsilon [K02342; EC 2.7.7.7]
MASS_0795: hypothetical protein [K02342; EC 2.7.7.7]
MASS_1959: DNA polymerase III epsilon subunit [K02342; EC 2.7.7.7]
MASS_2754: primosome assembly protein PriA [K04066; EC 5.6.2.4]
